Pathway: Carbon metabolism - Acinetobacter piscicola
KEGG pathway apis01200
Organism: Acinetobacter piscicola (Prokaryotes > Bacteria > other Gammaproteobacteria > Acinetobacter)
The steps and any description are KEGG's general ones. This genome's genes are matched to them by orthology.
Only part of this genome's gene assignments is listed here.
Class: Pathway map

Pentose phosphate pathway, non-oxidative phase, fructose-6P => ribose-5P (module M00007, complete in this genome)
1) D-Fructose 6-phosphate + D-Glyceraldehyde 3-phosphate <=> D-Erythrose 4-phosphate + D-Xylulose 5-phosphate (R01067, EC 2.2.1.1). Catalysed by transketolase: tkt (ACDW34_08980).
2) D-Erythrose 4-phosphate + D-Fructose 6-phosphate <=> Sedoheptulose 7-phosphate + D-Glyceraldehyde 3-phosphate. Sedoheptulose 7-phosphate + D-Glyceraldehyde 3-phosphate <=> D-Erythrose 4-phosphate + D-Fructose 6-phosphate (R08575, EC 2.2.1.2). Catalysed by transaldolase: tal (ACDW34_07340).
3) Sedoheptulose 7-phosphate + D-Glyceraldehyde 3-phosphate <=> D-Ribose 5-phosphate + D-Xylulose 5-phosphate (R01641, EC 2.2.1.1). Catalysed by transketolase: tkt.
4) D-Xylulose 5-phosphate <=> D-Ribulose 5-phosphate. Reaction R01529.
5) D-Ribulose 5-phosphate <=> D-Ribose 5-phosphate. D-Ribose 5-phosphate <=> D-Ribulose 5-phosphate (R01056, EC 5.3.1.6). Catalysed by ribose 5-phosphate isomerase A: rpiA (ACDW34_10790).

Cysteine biosynthesis, serine => cysteine (module M00021, complete in this genome)
1) L-Serine => O-Acetyl-L-serine. L-Serine + Acetyl-CoA <=> O-Acetyl-L-serine + CoA (R00586, EC 2.3.1.30). Catalysed by serine O-acetyltransferase: epsC (ACDW34_06580), cysE (ACDW34_10605).
2) O-Acetyl-L-serine + Hydrogen sulfide => L-Cysteine. O-Acetyl-L-serine + Hydrogen sulfide <=> L-Cysteine + Acetate (R00897, EC 2.5.1.47). Catalysed by cysteine synthase: cysK (ACDW34_08115).

Reductive pentose phosphate cycle (Calvin cycle) (module M00165, partly present)
1) CO2 + D-Ribulose 1,5-bisphosphate => 3-Phospho-D-glycerate. Reaction R00024.
2) 3-Phospho-D-glycerate <=> 3-Phospho-D-glyceroyl phosphate. ATP + 3-Phospho-D-glycerate <=> ADP + 3-Phospho-D-glyceroyl phosphate (R01512, EC 2.7.2.3). Catalysed by phosphoglycerate kinase: ACDW34_07870.
3) 3-Phospho-D-glyceroyl phosphate <=> D-Glyceraldehyde 3-phosphate. Reaction R01061 or R01063.
4) D-Glyceraldehyde 3-phosphate <=> Glycerone phosphate (R01015, EC 5.3.1.1). Catalysed by triosephosphate isomerase (TIM): tpiA (ACDW34_16340).
5) D-Glyceraldehyde 3-phosphate + Glycerone phosphate <=> D-Fructose 1,6-bisphosphate. D-Fructose 1,6-bisphosphate <=> Glycerone phosphate + D-Glyceraldehyde 3-phosphate (R01068, EC 4.1.2.13). Catalysed by fructose-bisphosphate aldolase, class II: fba (ACDW34_07880).
6) D-Fructose 1,6-bisphosphate => D-Fructose 6-phosphate. Reaction R00762.
7) D-Fructose 6-phosphate + D-Glyceraldehyde 3-phosphate <=> D-Erythrose 4-phosphate + D-Xylulose 5-phosphate. Reaction R01067 (tkt), as in step 1 of module M00007.
8) D-Erythrose 4-phosphate + Glycerone phosphate => Sedoheptulose 1,7-bisphosphate. Sedoheptulose 1,7-bisphosphate <=> Glycerone phosphate + D-Erythrose 4-phosphate (R01829, EC 4.1.2.13). Catalysed by fructose-bisphosphate aldolase, class II: fba.
9) From the product of step 7: D-Erythrose 4-phosphate + D-Fructose 6-phosphate <=> Sedoheptulose 7-phosphate + D-Glyceraldehyde 3-phosphate. Reaction R08575 (tal), as in step 2 of module M00007.
10) From the product of step 8: Sedoheptulose 1,7-bisphosphate => Sedoheptulose 7-phosphate. Reaction R01845.
11) Sedoheptulose 7-phosphate + D-Glyceraldehyde 3-phosphate <=> D-Ribose 5-phosphate + D-Xylulose 5-phosphate. Reaction R01641 (tkt), as in step 3 of module M00007.
12) D-Ribose 5-phosphate <=> D-Ribulose 5-phosphate. Reaction R01056 (rpiA), as in step 5 of module M00007.
13) From the product of step 11: D-Xylulose 5-phosphate <=> D-Ribulose 5-phosphate. Reaction R01529.
14) D-Ribulose 5-phosphate => D-Ribulose 1,5-bisphosphate. Reaction R01523.

Serine biosynthesis, glycerate-3P => serine (module M00020, partly present)
1) 3-Phospho-D-glycerate => 3-Phosphonooxypyruvate. Reaction R01513.
2) 3-Phosphonooxypyruvate => O-Phospho-L-serine. O-Phospho-L-serine + 2-Oxoglutarate <=> 3-Phosphonooxypyruvate + L-Glutamate (R04173, EC 2.6.1.52). Catalysed by phosphoserine aminotransferase: serC (ACDW34_12115).
3) O-Phospho-L-serine => L-Serine. O-Phospho-L-serine + H2O <=> L-Serine + Orthophosphate (R00582, EC 3.1.3.3). Catalysed by phosphoserine phosphatase: serB (ACDW34_00810); phosphoserine / homoserine phosphotransferase: thrH (ACDW34_12940).

Further reactions
Acetyl-CoA => Malonyl-CoA. ATP + Acetyl-CoA + HCO3- <=> ADP + Orthophosphate + Malonyl-CoA (R00742, EC 6.4.1.2). Catalysed by acetyl-CoA carboxylase, biotin carboxylase subunit: accC (ACDW34_10160); acetyl-CoA carboxylase carboxyl transferase subunit beta: accD (ACDW34_14265); acetyl-CoA carboxylase biotin carboxyl carrier protein: accB (ACDW34_10155).
3-Hydroxypropionyl-CoA => Propenoyl-CoA. 3-Hydroxypropionyl-CoA <=> Propenoyl-CoA + H2O (R03045, EC 4.2.1.17). Catalysed by 3-hydroxyacyl-CoA dehydrogenase / enoyl-CoA hydratase / 3-hydroxybutyryl-CoA epimerase / enoyl-CoA isomerase: fadB (ACDW34_01560).
Succinate <=> Fumarate. Quinone + Succinate <=> Hydroquinone + Fumarate (R02164, EC 1.3.5.1). Catalysed by succinate dehydrogenase flavoprotein subunit: sdhA (ACDW34_13585); succinate dehydrogenase membrane anchor subunit: sdhD (ACDW34_13590).
Fumarate <=> (S)-Malate. (S)-Malate <=> Fumarate + H2O (R01082, EC 4.2.1.2). Catalysed by fumarate hydratase, class II: fumC (ACDW34_09625).
Crotonoyl-CoA <=> (S)-3-Hydroxybutanoyl-CoA. (S)-3-Hydroxybutanoyl-CoA <=> Crotonoyl-CoA + H2O (R03026, EC 4.2.1.17). Catalysed by 3-hydroxyacyl-CoA dehydrogenase / enoyl-CoA hydratase / 3-hydroxybutyryl-CoA epimerase / enoyl-CoA isomerase: fadB.
(S)-3-Hydroxybutanoyl-CoA <=> Acetoacetyl-CoA. (S)-3-Hydroxybutanoyl-CoA + NAD+ <=> Acetoacetyl-CoA + NADH + H+ (R01975, EC 1.1.1.35). Catalysed by 3-hydroxyacyl-CoA dehydrogenase / enoyl-CoA hydratase / 3-hydroxybutyryl-CoA epimerase / enoyl-CoA isomerase: fadB.
Phosphoenolpyruvate => Oxaloacetate. Orthophosphate + Oxaloacetate <=> H2O + Phosphoenolpyruvate + CO2 (R00345, EC 4.1.1.31). Catalysed by phosphoenolpyruvate carboxylase: ppc (ACDW34_17555).
Succinate <=> Succinyl-CoA. ATP + Succinate + CoA <=> ADP + Orthophosphate + Succinyl-CoA (R00405, EC 6.2.1.5). Catalysed by succinyl-CoA synthetase alpha subunit: sucD (ACDW34_13555); succinyl-CoA synthetase beta subunit: sucC (ACDW34_13560).
alpha-D-Glucose 6-phosphate <=> D-Fructose 6-phosphate (R13199, EC 5.3.1.9). Catalysed by glucose-6-phosphate isomerase: pgi (ACDW34_00525).
3-Phospho-D-glycerate <=> 2-Phospho-D-glycerate. 2-Phospho-D-glycerate <=> 3-Phospho-D-glycerate (R01518, EC 5.4.2.12). Catalysed by 2,3-bisphosphoglycerate-independent phosphoglycerate mutase: gpmI (ACDW34_01805).
Glycine => L-Serine. 5,10-Methylenetetrahydrofolate + Glycine + H2O <=> Tetrahydrofolate + L-Serine (R00945, EC 2.1.2.1). Catalysed by glycine hydroxymethyltransferase: glyA (ACDW34_05055).
Glycine => Ammonia. Glycine + Tetrahydrofolate + NAD+ <=> 5,10-Methylenetetrahydrofolate + Ammonia + CO2 + NADH + H+ (R01221, EC 1.4.1.27). Catalysed by glycine cleavage system H protein: gcvH (ACDW34_09565).
Acetyl phosphate <=> Acetyl-CoA. Acetyl-CoA + Orthophosphate <=> CoA + Acetyl phosphate (R00230, EC 2.3.1.8). Catalysed by phosphate acetyltransferase: pta (ACDW34_15135).
Acetate => Acetyl-CoA. ATP + Acetate + CoA <=> AMP + Diphosphate + Acetyl-CoA (R00235, EC 6.2.1.1). Catalysed by acetyl-CoA synthetase: ACDW34_09955.
10-Formyltetrahydrofolate => 5,10-Methenyltetrahydrofolate. 5,10-Methenyltetrahydrofolate + H2O <=> 10-Formyltetrahydrofolate + H+ (R01655, EC 3.5.4.9). Catalysed by methylenetetrahydrofolate dehydrogenase (NADP+) / methenyltetrahydrofolate cyclohydrolase: folD (ACDW34_13280).
5,10-Methenyltetrahydrofolate => 5,10-Methylenetetrahydrofolate. 5,10-Methylenetetrahydrofolate + NADP+ <=> 5,10-Methenyltetrahydrofolate + NADPH (R01220, EC 1.5.1.5). Catalysed by methylenetetrahydrofolate dehydrogenase (NADP+) / methenyltetrahydrofolate cyclohydrolase: folD.
Propanoyl-CoA => Propenoyl-CoA. Electron-transferring flavoprotein + Propanoyl-CoA <=> Reduced electron-transferring flavoprotein + Propenoyl-CoA (R04432, EC 1.3.8.1). Catalysed by butyryl-CoA dehydrogenase: ACDW34_09950.
Oxaloacetate + Acetyl-CoA <=> Citrate. Citrate + CoA <=> Acetyl-CoA + H2O + Oxaloacetate (R00351, EC 2.3.3.1, 2.3.3.5). Catalysed by citrate synthase: gltA (ACDW34_13600); 2-methylcitrate synthase: prpC (ACDW34_10755), prpC (ACDW34_13860).
D-Ribose 5-phosphate <=> 5-Phospho-alpha-D-ribose 1-diphosphate. ATP + D-Ribose 5-phosphate <=> AMP + 5-Phospho-alpha-D-ribose 1-diphosphate (R01049, EC 2.7.6.1). Catalysed by ribose-phosphate pyrophosphokinase: ACDW34_03910.
2-Methylcitrate => 2-Methyl-trans-aconitate. 2-Methylcitrate <=> 2-Methyl-trans-aconitate + H2O (R11263, EC 4.2.1.117). Catalysed by 2-methylcitrate dehydratase (2-methyl-trans-aconitate forming): acnD (ACDW34_03960).
2-Methyl-trans-aconitate <=> (Z)-But-2-ene-1,2,3-tricarboxylate (R11264, EC 5.3.3.-). Catalysed by 2-methylaconitate isomerase: prpF (ACDW34_04835).
Pyruvate => Acetyl-CoA. Pyruvate + CoA + NAD+ <=> Acetyl-CoA + CO2 + NADH + H+ (R00209, EC 1.2.1.104). Catalysed by pyruvate dehydrogenase E1 component: aceE (ACDW34_17020).
Butanoyl-CoA => Crotonoyl-CoA. Butanoyl-CoA + FAD <=> FADH2 + Crotonoyl-CoA (R01175, EC 1.3.8.1). Catalysed by butyryl-CoA dehydrogenase: ACDW34_09950.
2-Oxoglutarate => Succinyl-CoA. 2-Oxoglutarate + CoA + NAD+ <=> Succinyl-CoA + CO2 + NADH + H+ (R08549, EC 1.2.1.105). Catalysed by 2-oxoglutarate dehydrogenase E2 component (dihydrolipoamide succinyltransferase): odhB (ACDW34_13570).
alpha-D-Glucose 6-phosphate <=> beta-D-Fructose 6-phosphate (R02740, EC 5.3.1.9). Catalysed by glucose-6-phosphate isomerase: pgi.
L-Serine => Ammonia + Pyruvate. L-Serine <=> Pyruvate + Ammonia (R00220, EC 4.3.1.19). Catalysed by threonine dehydratase: ilvA (ACDW34_10795).
Formaldehyde => Formate. S-Formylglutathione + H2O <=> Formate + Glutathione (R00527, EC 3.1.2.12). Catalysed by S-formylglutathione hydrolase: fghA (ACDW34_14015).

Other genes on the map
prpB (ACDW34_10760): methylisocitrate lyase [K03417; EC 4.1.3.30]
prpB (ACDW34_13865): methylisocitrate lyase [K03417; EC 4.1.3.30]

Modules complete in this genome
Cysteine biosynthesis, serine => cysteine (M00021)
Citrate cycle, first carbon oxidation, oxaloacetate => 2-oxoglutarate (M00010)
Citrate cycle, second carbon oxidation, 2-oxoglutarate => oxaloacetate (M00011)
Glyoxylate cycle (M00012)
PRPP biosynthesis, ribose-5P => PRPP (M00005)
Pentose phosphate pathway, non-oxidative phase, fructose-6P => ribose-5P (M00007)
Phosphate acetyltransferase-acetate kinase pathway, acetyl-CoA => acetate (M00579)
Methylcitrate cycle (M00982)
